Histidine Degradation in Pseudoalteromonas translucida TAC125
Subsystem of Pseudoalteromonas haloplanktis TAC125 SEED model (ModelSEED/ProjectNotebooks), a genome-scale metabolic model of Pseudoalteromonas translucida TAC125. It holds 4 reactions and 4 genes.

- L-Histidine => NH3 + Urocanate in the cytosol. L-Histidine ammonia-lyase (EC 4.3.1.3), encoded by peg.2268.
- 4-Imidazolone-5-propanoate <=> H2O + Urocanate in the cytosol. 4,5-Dihydro-4-oxo-5-imidazolepropanoate hydro-lyase (EC 4.2.1.49), encoded by peg.2267.
- L-Glutamate + Formamide => H2O + N-Formimino-L-glutamate in the cytosol. N-Formimino-L-glutamate formiminohydrolase (EC 3.5.3.8), encoded by peg.2263.
- H2O + 4-Imidazolone-5-propanoate => N-Formimino-L-glutamate in the cytosol. 4-imidazolone-5-propanoate amidohydrolase (EC 3.5.2.7), encoded by peg.2265.

Genes: peg.2268, peg.2263, peg.2265, peg.2267